Lactobacillus plantarum strain FlyG9.2.5 (Tjmoutinho/Lactobacillus): Alanine, aspartate and glutamate metabolism
Organism: Lactiplantibacillus plantarum
14 reactions and 21 genes.
The model file names no subsystems; reactions are grouped by the subsystem or pathway that their identifiers have in BiGG, VMH, KEGG or MetaCyc, so a group may be only a fragment of its pathway.

1. Succinate-semialdehyde:NADP+ oxidoreductase (rxn00509_c), EC 1.2.1.16, 1.2.1.79
   H2O + NADP + 4-Oxobutanoate -> NADPH + Succinate + 2 H+  (cytosol)
   Genes: 1590_._611_._peg_._407

2. N-Acetyl-L-aspartate amidohydrolase (rxn00345_c), EC 3.5.1.15
   H2O + N-Acetyl-L-aspartate <-> Acetate + L-Aspartate  (cytosol)
   Genes: 1590_._611_._peg_._2379

3. L-aspartate:L-glutamine amido-ligase (AMP-forming) (rxn00416_c), EC 6.3.5.4
   H2O + ATP + L-Aspartate + L-Glutamine -> PPi + AMP + L-Glutamate + 2 H+ + L-Asparagine  (cytosol)
   Genes: 1590_._611_._peg_._3000 or 1590_._611_._peg_._401

4. L-Glutamate:ammonia ligase (ADP-forming) (rxn00187_c), EC 6.3.1.2
   ATP + NH3 + L-Glutamate -> ADP + Phosphate + L-Glutamine + H+  (cytosol)
   Genes: 1590_._611_._peg_._1702 or 1590_._611_._peg_._1703

5. L-Glutamate:NADP+ oxidoreductase (deaminating) (rxn00184_c), EC 1.4.1.3, 1.4.1.4
   H2O + NADP + L-Glutamate <-> NADPH + NH3 + 2-Oxoglutarate + H+  (cytosol)
   Genes: 1590_._611_._peg_._3128

6. L-Aspartate:2-oxoglutarate aminotransferase (rxn00260_c), EC 2.6.1.1
   2-Oxoglutarate + L-Aspartate <-> L-Glutamate + Oxaloacetate  (cytosol)
   Genes: 1590_._611_._peg_._1367 or 1590_._611_._peg_._2736 or 1590_._611_._peg_._2737 or 1590_._611_._peg_._2896 or 1590_._611_._peg_._659 or 1590_._611_._peg_._661 or 1590_._611_._peg_._93

7. L-glutamate 1-carboxy-lyase (4-aminobutanoate-forming) (rxn00194_c), EC 4.1.1.15
   L-Glutamate + H+ -> CO2 + GABA  (cytosol)
   Genes: 1590_._611_._peg_._1266

8. L-Asparagine amidohydrolase (rxn00342_c), EC 3.5.1.1, 3.5.1.38
   H2O + L-Asparagine -> NH3 + L-Aspartate  (cytosol)
   Genes: 1590_._611_._peg_._2784

9. L-Aspartate:ammonia ligase (AMP-forming) (rxn00340_c), EC 6.3.1.1, 6.3.5.4
   ATP + NH3 + L-Aspartate -> PPi + AMP + 2 H+ + L-Asparagine  (cytosol)
   Genes: 1590_._611_._peg_._2978

10. L-Citrulline:L-aspartate ligase (AMP-forming) (rxn01434_c), EC 6.3.4.5
   ATP + L-Aspartate + Citrulline <-> PPi + AMP + 2 H+ + L-Argininosuccinate  (cytosol)
   Genes: 1590_._611_._peg_._3239

11. 2-(Nomega-L-arginino)succinate arginine-lyase (fumarate-forming) (rxn00802_c), EC 4.3.2.1
   L-Argininosuccinate <-> L-Arginine + Fumarate  (cytosol)
   Genes: 1590_._611_._peg_._3238

12. L-Aspartate ammonia-lyase (rxn00347_c), EC 3.5.1.38, 4.3.1.1
   L-Aspartate <-> NH3 + Fumarate  (cytosol)
   Genes: 1590_._611_._peg_._2456

13. Succinate-semialdehyde:NAD+ oxidoreductase (rxn00508_c), EC 1.2.1.16, 1.2.1.24
   H2O + NAD + 4-Oxobutanoate -> NADH + Succinate + 2 H+  (cytosol)
   Genes: 1590_._611_._peg_._407

14. Carbon-dioxide:ammonia ligase (ADP-forming,carbamate-phosphorylating) (rxn00113_c), EC 6.3.4.16, 6.3.4.16-
   H2O + 2 ATP + CO2 + NH3 <-> 2 ADP + Phosphate + 3 H+ + Carbamoylphosphate  (cytosol)
   Genes: 1590_._611_._peg_._2167